# Biosynthesis of cofactors - Salmonella bongori serovar 48:z41:-- (part 2 of 2)
KEGG pathway sbv01240
Organism: Salmonella bongori serovar 48:z41:-- (Prokaryotes > Bacteria > Enterobacteria > Salmonella)
Genes are placed on KEGG's reference pathway by orthology. The organism may not use every step.

## Biotin biosynthesis, pimeloyl-ACP/CoA => biotin (module M00123, complete in this genome)
1. Pimeloyl-[acyl-carrier protein] => 8-Amino-7-oxononanoate. Pimeloyl-[acyl-carrier protein] + L-Alanine <=> 8-Amino-7-oxononanoate + Acyl-carrier protein + CO2 (R10124, EC 2.3.1.47). Catalysed by 8-amino-7-oxononanoate synthase: N643_03460.
2. New starting compound: Pimeloyl-CoA => 8-Amino-7-oxononanoate. Pimeloyl-CoA + L-Alanine <=> 8-Amino-7-oxononanoate + CoA + CO2 (R03210, EC 2.3.1.47). Catalysed by 8-amino-7-oxononanoate synthase: N643_03460.
3. 8-Amino-7-oxononanoate => 7,8-Diaminononanoate. S-Adenosyl-L-methionine + 8-Amino-7-oxononanoate <=> S-Adenosyl-4-methylthio-2-oxobutanoate + 7,8-Diaminononanoate (R03231, EC 2.6.1.62). Catalysed by adenosylmethionine---8-amino-7-oxononanoate aminotransferase: N643_03450.
4. 7,8-Diaminononanoate => Dethiobiotin. ATP + 7,8-Diaminononanoate + CO2 <=> ADP + Orthophosphate + Dethiobiotin (R03182, EC 6.3.3.3). Catalysed by dethiobiotin synthetase: bioD (N643_03470), N643_06295.
5. Dethiobiotin => Biotin. Dethiobiotin + Sulfur donor + 2 S-Adenosyl-L-methionine + 2 e- + 2 H+ <=> Biotin + 2 L-Methionine + 2 5'-Deoxyadenosine (R01078, EC 2.8.1.6). Catalysed by biotin synthase: N643_03455.

## Molybdenum cofactor biosynthesis, GTP => molybdenum cofactor (module M00880, complete in this genome)
1. GTP => (8S)-3',8-Cyclo-7,8-dihydroguanosine 5'-triphosphate. GTP + S-Adenosyl-L-methionine + Reduced acceptor <=> (8S)-3',8-Cyclo-7,8-dihydroguanosine 5'-triphosphate + 5'-Deoxyadenosine + L-Methionine + Acceptor (R09394, EC 4.1.99.22). Catalysed by GTP 3',8-cyclase: moaA (N643_03500).
2. (8S)-3',8-Cyclo-7,8-dihydroguanosine 5'-triphosphate => Precursor Z. (8S)-3',8-Cyclo-7,8-dihydroguanosine 5'-triphosphate + H2O <=> Precursor Z + Diphosphate (R11372, EC 4.6.1.17). Catalysed by cyclic pyranopterin monophosphate synthase: moaC (N643_03510).
3. Precursor Z => Molybdopterin. Precursor Z + 2 Thiocarboxy-[sulfur-carrier protein] <=> Molybdopterin + 2 Sulfur-carrier protein (R09395, EC 2.8.1.12). Catalysed by molybdopterin synthase catalytic subunit: moaE (N643_03520).
4. Molybdopterin => Adenylated molybdopterin. ATP + Molybdopterin <=> Diphosphate + Adenylated molybdopterin (R09726, EC 2.7.7.75). Catalysed by molybdopterin adenylyltransferase: N643_03505; molybdopterin adenylyltransferase: mogA (N643_00035).
5. Adenylated molybdopterin => Molybdoenzyme molybdenum cofactor. Adenylated molybdopterin + Molybdate <=> Molybdoenzyme molybdenum cofactor + AMP + H2O (R09735, EC 2.10.1.1). Catalysed by molybdopterin molybdotransferase: N643_03715.

## Glutathione biosynthesis, glutamate => glutathione (module M00118, complete in this genome)
1. L-Glutamate => gamma-L-Glutamyl-L-cysteine. ATP + L-Glutamate + L-Cysteine <=> ADP + Orthophosphate + gamma-L-Glutamyl-L-cysteine (R00894, EC 6.3.2.2). Catalysed by glutamate---cysteine ligase: N643_11925.
2. gamma-L-Glutamyl-L-cysteine => Glutathione. ATP + gamma-L-Glutamyl-L-cysteine + Glycine <=> ADP + Orthophosphate + Glutathione (R00497, EC 6.3.2.3). Catalysed by glutathione synthase: N643_13240.

## Lipoic acid biosynthesis, plants and bacteria, octanoyl-ACP => dihydrolipoyl-E2/H (module M00881, complete in this genome)
1. Octanoyl-[acp] => [Lipoyl-carrier protein E2]-N6-octanoyl-L-lysine. Reaction R12427. No gene is listed for this step.
2. [Lipoyl-carrier protein E2]-N6-octanoyl-L-lysine => Enzyme N6-(dihydrolipoyl)lysine. [Lipoyl-carrier protein E2]-N6-octanoyl-L-lysine + [Fe-S] cluster scaffold protein carrying a [4Fe-4S]2+ cluster + 2 S-Adenosyl-L-methionine + 2 Reduced [2Fe-2S] ferredoxin + 8 H+ <=> Enzyme N6-(dihydrolipoyl)lysine + [Fe-S] cluster scaffold protein + 2 Hydrogen sulfide + 4 Fe2+ + 2 L-Methionine + 2 5'-Deoxyadenosine + 2 Oxidized [2Fe-2S] ferredoxin (R12423, EC 2.8.1.8). Catalysed by lipoyl synthase: N643_02690.
3. From the substrate of step 1: Octanoyl-[acp] => [Glycine cleavage system H]-N6-octanoyl-L-lysine. Reaction R12428. No gene is listed for this step.
4. [Glycine cleavage system H]-N6-octanoyl-L-lysine => Dihydrolipoylprotein. [Glycine cleavage system H]-N6-octanoyl-L-lysine + [Fe-S] cluster scaffold protein carrying a [4Fe-4S]2+ cluster + 2 S-Adenosyl-L-methionine + 2 Reduced [2Fe-2S] ferredoxin + 8 H+ <=> Dihydrolipoylprotein + [Fe-S] cluster scaffold protein + 2 Hydrogen sulfide + 4 Fe2+ + 2 L-Methionine + 2 5'-Deoxyadenosine + 2 Oxidized [2Fe-2S] ferredoxin (R12424, EC 2.8.1.8). Catalysed by lipoyl synthase: N643_02690.

## Heme biosynthesis, plants and bacteria, glutamate => heme (module M00121, partly present)
1. L-Glutamate => L-Glutamyl-tRNA(Glu). tRNA(Glu) + L-Glutamate + ATP <=> L-Glutamyl-tRNA(Glu) + Diphosphate + AMP (R05578, EC 6.1.1.17). Catalysed by glutamyl-tRNA synthetase: gltX (N643_10770).
2. L-Glutamyl-tRNA(Glu) => (S)-4-Amino-5-oxopentanoate. L-Glutamyl-tRNA(Glu) + NADPH + H+ <=> (S)-4-Amino-5-oxopentanoate + tRNA(Glu) + NADP+ (R04109, EC 1.2.1.70). Catalysed by glutamyl-tRNA reductase: hemA (N643_07920).
3. (S)-4-Amino-5-oxopentanoate => 5-Aminolevulinate. Reaction R02272. No gene is listed for this step.
4. 5-Aminolevulinate => Porphobilinogen. 2 5-Aminolevulinate <=> Porphobilinogen + 2 H2O (R00036, EC 4.2.1.24). Catalysed by porphobilinogen synthase: N643_01555.
5. Porphobilinogen => Hydroxymethylbilane. 4 Porphobilinogen + H2O <=> Hydroxymethylbilane + 4 Ammonia (R00084, EC 2.5.1.61). Catalysed by hydroxymethylbilane synthase: hemC (N643_17400).
6. Hydroxymethylbilane => Uroporphyrinogen III. Hydroxymethylbilane <=> Uroporphyrinogen III + H2O (R03165, EC 4.2.1.75). Catalysed by uroporphyrinogen-III synthase: hemD (N643_17395).
7. Uroporphyrinogen III => Coproporphyrinogen III. Uroporphyrinogen III <=> Coproporphyrinogen III + 4 CO2 (R03197, EC 4.1.1.37). Catalysed by uroporphyrinogen decarboxylase: hemE (N643_18355).
8. Coproporphyrinogen III => Protoporphyrinogen IX. Coproporphyrinogen III + Oxygen <=> Protoporphyrinogen IX + 2 CO2 + 2 H2O (R03220, EC 1.3.3.3). Catalysed by coproporphyrinogen III oxidase: N643_10920. Alternatively: Coproporphyrinogen III + 2 S-Adenosyl-L-methionine <=> Protoporphyrinogen IX + 2 CO2 + 2 L-Methionine + 2 5'-Deoxyadenosine (R06895, EC 1.3.98.3). Catalysed by oxygen-independent coproporphyrinogen III oxidase: N643_17690.
9. Protoporphyrinogen IX => Protoporphyrin. Protoporphyrinogen IX + 3 Quinone <=> Protoporphyrin + 3 Hydroquinone (R09489, EC 1.3.5.3). Catalysed by menaquinone-dependent protoporphyrinogen oxidase: hemG (N643_17615).
10. Protoporphyrin => Heme. Protoporphyrin + Fe2+ <=> Heme + 2 H+ (R00310, EC 4.98.1.1). Catalysed by protoporphyrin/coproporphyrin ferrochelatase: N643_02085.

## Menaquinone biosynthesis, chorismate (+ polyprenyl-PP) => menaquinol (module M00116, partly present)
1. Chorismate <=> Isochorismate (R01717, EC 5.4.4.2). Catalysed by menaquinone-specific isochorismate synthase: N643_10265.
2. Isochorismate => 2-Succinyl-5-enolpyruvyl-6-hydroxy-3-cyclohexene-1-carboxylate. Isochorismate + 2-Oxoglutarate <=> 2-Succinyl-5-enolpyruvyl-6-hydroxy-3-cyclohexene-1-carboxylate + CO2 (R08165, EC 2.2.1.9). Catalysed by 2-succinyl-5-enolpyruvyl-6-hydroxy-3-cyclohexene-1-carboxylate synthase: N643_10260.
3. 2-Succinyl-5-enolpyruvyl-6-hydroxy-3-cyclohexene-1-carboxylate => (1R,6R)-6-Hydroxy-2-succinylcyclohexa-2,4-diene-1-carboxylate. Reaction R08166. No gene is listed for this step.
4. (1R,6R)-6-Hydroxy-2-succinylcyclohexa-2,4-diene-1-carboxylate => 2-Succinylbenzoate. 2-Succinylbenzoate + H2O <=> (1R,6R)-6-Hydroxy-2-succinylcyclohexa-2,4-diene-1-carboxylate (R04031, EC 4.2.1.113). Catalysed by o-succinylbenzoate synthase: N643_10245.
5. 2-Succinylbenzoate => 2-Succinylbenzoyl-CoA. ATP + 2-Succinylbenzoate + CoA <=> AMP + Diphosphate + 2-Succinylbenzoyl-CoA (R04030, EC 6.2.1.26). Catalysed by o-succinylbenzoate---CoA ligase: N643_10240.
6. 2-Succinylbenzoyl-CoA => 1,4-Dihydroxy-2-naphthoyl-CoA. 2-Succinylbenzoyl-CoA <=> 1,4-Dihydroxy-2-naphthoyl-CoA + H2O (R07263, EC 4.1.3.36). Catalysed by naphthoate synthase: N643_10250.
7. 1,4-Dihydroxy-2-naphthoyl-CoA => 1,4-Dihydroxy-2-naphthoate. 1,4-Dihydroxy-2-naphthoyl-CoA + H2O <=> 1,4-Dihydroxy-2-naphthoate + CoA (R07262, EC 3.1.2.28). Catalysed by 1,4-dihydroxy-2-naphthoyl-CoA hydrolase: N643_05755.
8. 1,4-Dihydroxy-2-naphthoate + all-trans-Polyprenyl diphosphate => Demethylmenaquinol. all-trans-Polyprenyl diphosphate + 1,4-Dihydroxy-2-naphthoate <=> Demethylmenaquinol + Diphosphate + CO2 (R10757, EC 2.5.1.74). Catalysed by 1,4-dihydroxy-2-naphthoate polyprenyltransferase: N643_18050.
9. Demethylmenaquinol => Menaquinol. Demethylmenaquinol + S-Adenosyl-L-methionine <=> Menaquinol + S-Adenosyl-L-homocysteine (R09736, EC 2.1.1.163). Catalysed by demethylmenaquinone methyltransferase / 2-methoxy-6-polyprenyl-1,4-benzoquinol methylase: ubiE.

## Siroheme biosynthesis, glutamyl-tRNA => siroheme (module M00846, partly present)
1. L-Glutamyl-tRNA(Glu) => (S)-4-Amino-5-oxopentanoate. Reaction R04109 (hemA), as in step 2 of module M00121.
2. (S)-4-Amino-5-oxopentanoate => 5-Aminolevulinate. Reaction R02272. No gene is listed for this step.
3. 5-Aminolevulinate => Porphobilinogen. Reaction R00036 (N643_01555), as in step 4 of module M00121.
4. Porphobilinogen => Hydroxymethylbilane. Reaction R00084 (hemC), as in step 5 of module M00121.
5. Hydroxymethylbilane => Uroporphyrinogen III. Reaction R03165 (hemD), as in step 6 of module M00121.
6. Uroporphyrinogen III => Precorrin 2. 2 S-Adenosyl-L-methionine + Uroporphyrinogen III <=> 2 S-Adenosyl-L-homocysteine + Precorrin 2 (R03194, EC 2.1.1.107). Catalysed by uroporphyrin-III C-methyltransferase / precorrin-2 dehydrogenase / sirohydrochlorin ferrochelatase: cysG (N643_15305); uroporphyrin-III C-methyltransferase: N643_17390.
7. Precorrin 2 => Sirohydrochlorin. Precorrin 2 + NAD+ <=> Sirohydrochlorin + NADH + H+ (R03947, EC 1.3.1.76). Catalysed by uroporphyrin-III C-methyltransferase / precorrin-2 dehydrogenase / sirohydrochlorin ferrochelatase: cysG.
8. Sirohydrochlorin => Siroheme. Siroheme + 2 H+ <=> Fe2+ + Sirohydrochlorin (R02864, EC 4.99.1.4). Catalysed by uroporphyrin-III C-methyltransferase / precorrin-2 dehydrogenase / sirohydrochlorin ferrochelatase: cysG.

## Pyridoxal phosphate biosynthesis, erythrose-4P => pyridoxal-P (module M00124, partly present)
1. D-Erythrose 4-phosphate <=> 4-Phospho-D-erythronate. Reaction R01825. No gene is listed for this step.
2. 4-Phospho-D-erythronate <=> 2-Oxo-3-hydroxy-4-phosphobutanoate. Reaction R04210. No gene is listed for this step.
3. 2-Oxo-3-hydroxy-4-phosphobutanoate <=> O-Phospho-4-hydroxy-L-threonine. O-Phospho-4-hydroxy-L-threonine + 2-Oxoglutarate <=> 2-Oxo-3-hydroxy-4-phosphobutanoate + L-Glutamate (R05085, EC 2.6.1.52). Catalysed by phosphoserine aminotransferase: N643_04145.
4. O-Phospho-4-hydroxy-L-threonine => 2-Amino-3-oxo-4-phosphonooxybutyrate. O-Phospho-4-hydroxy-L-threonine + NAD+ <=> 2-Amino-3-oxo-4-phosphonooxybutyrate + NADH + H+ (R05681, EC 1.1.1.262). Catalysed by 4-hydroxythreonine-4-phosphate dehydrogenase: pdxA (N643_00375).
5. 2-Amino-3-oxo-4-phosphonooxybutyrate => 3-Amino-2-oxopropyl phosphate. 2-Amino-3-oxo-4-phosphonooxybutyrate <=> 3-Amino-2-oxopropyl phosphate + CO2 (R07406, EC 1.1.1.262). Catalysed by 4-hydroxythreonine-4-phosphate dehydrogenase: pdxA.
6. 3-Amino-2-oxopropyl phosphate => Pyridoxine phosphate. 3-Amino-2-oxopropyl phosphate + 1-Deoxy-D-xylulose 5-phosphate <=> Pyridoxine phosphate + Orthophosphate + 2 H2O (R05838, EC 2.6.99.2). Catalysed by pyridoxine 5-phosphate synthase: N643_11425.
7. Pyridoxine phosphate => Pyridoxal phosphate. Pyridoxine phosphate + Oxygen <=> Hydrogen peroxide + Pyridoxal phosphate (R00278, EC 1.4.3.5). Catalysed by pyridoxamine 5'-phosphate oxidase: N643_06085.

## Adenine ribonucleotide biosynthesis, IMP => ADP,ATP (module M00049, partly present)
1. IMP => N6-(1,2-Dicarboxyethyl)-AMP. Reaction R01135. No gene is listed for this step.
2. N6-(1,2-Dicarboxyethyl)-AMP => AMP. N6-(1,2-Dicarboxyethyl)-AMP <=> Fumarate + AMP (R01083, EC 4.3.2.2). Catalysed by adenylosuccinate lyase: N643_05085.
3. AMP => ADP. ATP + AMP <=> 2 ADP (R00127, EC 2.7.4.3). Catalysed by adenylate kinase: adk (N643_02080).
4. ADP => ATP. ATP + NDP <=> ADP + Nucleoside triphosphate (R00331, EC 2.7.4.6). Catalysed by nucleoside-diphosphate kinase: N643_11200.

## C1-unit interconversion, prokaryotes (module M00140, partly present)
1. Tetrahydrofolate => 5,10-Methylenetetrahydrofolate. 5,10-Methylenetetrahydrofolate + Glycine + H2O <=> Tetrahydrofolate + L-Serine (R00945, EC 2.1.2.1). Catalysed by glycine hydroxymethyltransferase: glyA (N643_11335).
2. 5,10-Methylenetetrahydrofolate <=> 5,10-Methenyltetrahydrofolate. 5,10-Methylenetetrahydrofolate + NADP+ <=> 5,10-Methenyltetrahydrofolate + NADPH (R01220, EC 1.5.1.5). Catalysed by methylenetetrahydrofolate dehydrogenase (NADP+) / methenyltetrahydrofolate cyclohydrolase: N643_02290.
3. 5,10-Methenyltetrahydrofolate <=> 10-Formyltetrahydrofolate. 5,10-Methenyltetrahydrofolate + H2O <=> 10-Formyltetrahydrofolate + H+ (R01655, EC 3.5.4.9). Catalysed by methylenetetrahydrofolate dehydrogenase (NADP+) / methenyltetrahydrofolate cyclohydrolase: N643_02290.
4. 10-Formyltetrahydrofolate => Tetrahydrofolate. Reaction R00943. No gene is listed for this step.

## Further reactions
- Cob(II)yrinate a,c diamide => Adenosyl cobyrinate a,c diamide. 2 ATP + 2 Cob(II)yrinate a,c diamide + [Reduced NADPH---hemoprotein reductase] <=> 2 Triphosphate + 2 Adenosyl cobyrinate a,c diamide + [Oxidized NADPH---hemoprotein reductase] (R12184, EC 2.5.1.17). Catalysed by cob(I)alamin adenosyltransferase: N643_07620.
- Coproporphyrin III => Fe-coproporphyrin III. Fe-coproporphyrin III + 2 H+ <=> Coproporphyrin III + Fe2+ (R11329, EC 4.99.1.9). Catalysed by protoporphyrin/coproporphyrin ferrochelatase: N643_02085.
- D-Fructose 6-phosphate => D-Mannose 6-phosphate. D-Mannose 6-phosphate <=> D-Fructose 6-phosphate (R00772, EC 5.3.1.8). Catalysed by mannose-6-phosphate isomerase: N643_06190.
- D-Glucose 1-phosphate => UDP-glucose. UTP + D-Glucose 1-phosphate <=> Diphosphate + UDP-glucose (R00289, EC 2.7.7.9). Catalysed by UTP--glucose-1-phosphate uridylyltransferase: N643_07785, N643_09325.
- UDP-glucose => UDP-glucuronate. UDP-glucose + H2O + 2 NAD+ <=> UDP-glucuronate + 2 NADH + 2 H+ (R00286, EC 1.1.1.22). Catalysed by UDPglucose 6-dehydrogenase: N643_09240.
- 8-Amino-7-(carboxyamino)nonanoate => Dethiobiotin. 8-Amino-7-(carboxyamino)nonanoate + ATP <=> Dethiobiotin + ADP + Orthophosphate (R12934, EC 6.3.3.3). Catalysed by dethiobiotin synthetase: bioD, N643_06295.
- Chorismate => 4-Amino-4-deoxychorismate. Chorismate + L-Glutamine <=> 4-Amino-4-deoxychorismate + L-Glutamate (R01716, EC 2.6.1.85). Catalysed by para-aminobenzoate synthetase component II: N643_15265; para-aminobenzoate synthetase component I: pabB (N643_08165).
- 4-Amino-4-deoxychorismate => 4-Aminobenzoate. 4-Amino-4-deoxychorismate <=> 4-Aminobenzoate + Pyruvate (R05553, EC 4.1.3.38). Catalysed by 4-amino-4-deoxychorismate lyase: N643_04925.
- Phylloquinone => Phylloquinol. Phylloquinone + NADH + H+ <=> Phylloquinol + NAD+ (R03816, EC 1.6.5.2). Catalysed by NAD(P)H dehydrogenase (quinone): N643_04555; NAD(P)H dehydrogenase (quinone): N643_19460.
- Heme => Heme O. Heme + H2O + trans,trans-Farnesyl diphosphate <=> Heme O + Diphosphate (R07411, EC 2.5.1.141). Catalysed by heme o synthase: N643_01830.
- GTP => 7,8-Dihydroneopterin 3'-triphosphate. GTP + H2O <=> 7,8-Dihydroneopterin 3'-triphosphate + Formate (R00424, EC 3.5.4.16). Catalysed by GTP cyclohydrolase IA: N643_09775.
- 7,8-Dihydroneopterin 3'-triphosphate => 6-Pyruvoyltetrahydropterin. 7,8-Dihydroneopterin 3'-triphosphate <=> 6-Pyruvoyltetrahydropterin + Triphosphate (R04286, EC 4.2.3.12). Catalysed by 6-pyruvoyltetrahydropterin/6-carboxytetrahydropterin synthase: N643_12550.
- 4-Methyl-5-(2-phosphooxyethyl)thiazole + 4-Amino-5-hydroxymethyl-2-methylpyrimidine diphosphate => Thiamin monophosphate. 4-Amino-5-hydroxymethyl-2-methylpyrimidine diphosphate + 4-Methyl-5-(2-phosphooxyethyl)thiazole <=> Diphosphate + Thiamin monophosphate (R03223, EC 2.5.1.3). Catalysed by thiamine-phosphate pyrophosphorylase: N643_18335.
- Menaquinone => Menaquinol. Menaquinone + H+ + NADH <=> Menaquinol + NAD+ (R02964, EC 1.6.5.2). Catalysed by NAD(P)H dehydrogenase (quinone): N643_04555; NAD(P)H dehydrogenase (quinone): N643_19460.
- NAD+ => NADP+. ATP + NAD+ <=> ADP + NADP+ (R00104, EC 2.7.1.23). Catalysed by NAD+ kinase: ppnK (N643_11685).
- 6-Hydroxymethyl-7,8-dihydropterin diphosphate => N-[(7,8-Dihydropterin-6-yl)methyl]-4-(beta-D-ribofuranosyl)aniline 5'-phosphate. 6-Hydroxymethyl-7,8-dihydropterin diphosphate + 4-(beta-D-Ribofuranosyl)aniline 5'-phosphate <=> N-[(7,8-Dihydropterin-6-yl)methyl]-4-(beta-D-ribofuranosyl)aniline 5'-phosphate + Diphosphate (R10339, EC 2.5.1.105). Catalysed by 7,8-dihydropterin-6-yl-methyl-4-(beta-D-ribofuranosyl)aminobenzene 5'-phosphate synthase: N643_12555.
- Dihydrofolate <=> Folate. Dihydrofolate + NAD+ <=> Folate + NADH + H+ (R02235, EC 1.5.1.3). Catalysed by dihydrofolate reductase: folA.
- Folate => Tetrahydrofolate. Tetrahydrofolate + 2 NAD+ <=> Folate + 2 NADH + 2 H+ (R00937, EC 1.5.1.3). Catalysed by dihydrofolate reductase: folA.
- Tetrahydrofolate <=> THF-L-glutamate. ATP + Tetrahydrofolate + L-Glutamate <=> ADP + Orthophosphate + THF-L-glutamate (R00942, EC 6.3.2.17). Catalysed by dihydrofolate synthase / folylpolyglutamate synthase: N643_10510.
- Folate => Tetrahydrofolate. Tetrahydrofolate + 2 NADP+ <=> Folate + 2 NADPH + 2 H+ (R00940, EC 1.5.1.3). Catalysed by dihydrofolate reductase: folA.
- Dihydrofolate <=> Folate. Dihydrofolate + NADP+ <=> Folate + NADPH + H+ (R02236, EC 1.5.1.3). Catalysed by dihydrofolate reductase: folA.
- 4-Amino-5-hydroxymethyl-2-methylpyrimidine => 4-Amino-2-methyl-5-(phosphooxymethyl)pyrimidine. ATP + 4-Amino-5-hydroxymethyl-2-methylpyrimidine <=> ADP + 4-Amino-2-methyl-5-(phosphooxymethyl)pyrimidine (R03471, EC 2.7.1.49). Catalysed by hydroxymethylpyrimidine/phosphomethylpyrimidine kinase: N643_09535.
- 5-(2-Hydroxyethyl)-4-methylthiazole => 4-Methyl-5-(2-phosphooxyethyl)thiazole. ATP + 5-(2-Hydroxyethyl)-4-methylthiazole <=> ADP + 4-Methyl-5-(2-phosphooxyethyl)thiazole (R04448, EC 2.7.1.50). Catalysed by hydroxyethylthiazole kinase: N643_09540.
- Enzyme N6-(dihydrolipoyl)lysine <=> Enzyme N6-(lipoyl)lysine. Enzyme N6-(dihydrolipoyl)lysine + NAD+ <=> Enzyme N6-(lipoyl)lysine + NADH + H+ (R07618, EC 1.8.1.4). Catalysed by dihydrolipoyl dehydrogenase: N643_00715.
- Pyridoxal <=> Pyridoxal phosphate. ATP + Pyridoxal <=> ADP + Pyridoxal phosphate (R00174, EC 2.7.1.35). Catalysed by pyridoxine kinase: N643_06095, pdxK (N643_10850).
- L-Methionine => S-Adenosyl-L-methionine. Orthophosphate + Diphosphate + S-Adenosyl-L-methionine <=> ATP + L-Methionine + H2O (R00177, EC 2.5.1.6). Catalysed by S-adenosylmethionine synthetase: N643_13215.
- Nicotinamide => Nicotinate. Nicotinamide + H2O <=> Nicotinate + Ammonia (R01268, EC 3.5.1.19). Catalysed by nicotinamidase/pyrazinamidase: N643_05465.
- Nicotinate => Nicotinate D-ribonucleotide. Nicotinate D-ribonucleotide + Diphosphate + ADP + Orthophosphate <=> Nicotinate + 5-Phospho-alpha-D-ribose 1-diphosphate + ATP + H2O + H+ (R01724, EC 6.3.4.21). Catalysed by nicotinate phosphoribosyltransferase: N643_04270.
- Cob(I)alamin => Cobamide coenzyme. ATP + Cob(I)alamin <=> Triphosphate + Cobamide coenzyme (R01492, EC 2.5.1.17). Catalysed by cob(I)alamin adenosyltransferase: N643_07620.
- Pyridoxine <=> Pyridoxine phosphate. ATP + Pyridoxine <=> ADP + Pyridoxine phosphate (R01909, EC 2.7.1.35). Catalysed by pyridoxine kinase: N643_06095, pdxK.
- L-Cysteine => [Enzyme]-S-sulfanylcysteine. [Enzyme]-cysteine + L-Cysteine <=> [Enzyme]-S-sulfanylcysteine + L-Alanine (R07460, EC 2.8.1.7). Catalysed by cysteine desulfurase: N643_11280.
- Octanoic acid => [Lipoyl-carrier protein E2]-N6-octanoyl-L-lysine. ATP + Octanoic acid + Lipoyl-carrier protein E2 <=> [Lipoyl-carrier protein E2]-N6-octanoyl-L-lysine + AMP + Diphosphate (R12429, EC 6.3.1.20). Catalysed by lipoate---protein ligase: lplA (N643_20480).
- 7,8-Dihydrobiopterin => Tetrahydrobiopterin. Tetrahydrobiopterin + NADP+ <=> 7,8-Dihydrobiopterin + NADPH + H+ (R11765, EC 1.5.1.3). Catalysed by dihydrofolate reductase: folA.
- THF-polyglutamate <=> THF-polyglutamate. ATP + THF-polyglutamate(n) + L-Glutamate <=> ADP + Orthophosphate + THF-polyglutamate(n+1) (R04241, EC 6.3.2.17). Catalysed by dihydrofolate synthase / folylpolyglutamate synthase: N643_10510.

## Other genes on the map
- N643_14315: hypothetical protein [K24843]

## Modules complete in this genome
- Riboflavin biosynthesis, plants and bacteria, GTP => riboflavin/FMN/FAD (M00125)
- Tetrahydrofolate biosynthesis, GTP => THF (M00126)
- Thiamine biosynthesis, prokaryotes, AIR (+ DXP/tyrosine) => TMP/TPP (M00127)
- De novo pyrimidine biosynthesis, glutamine (+ PRPP) => UMP (M00051)
- Pyrimidine ribonucleotide biosynthesis, UMP => UDP/UTP,CDP/CTP (M00052)
- NAD biosynthesis, aspartate => quinolinate => NAD (M00115)
- Ubiquinone biosynthesis, prokaryotes, chorismate (+ polyprenyl-PP) => ubiquinol (M00117)
- Glutathione biosynthesis, glutamate => glutathione (M00118)
- Pantothenate biosynthesis, valine/L-aspartate => pantothenate (M00119)
- Coenzyme A biosynthesis, pantothenate => CoA (M00120)
- Biotin biosynthesis, pimeloyl-ACP/CoA => biotin (M00123)
- Pimeloyl-ACP biosynthesis, BioC-BioH pathway, malonyl-ACP => pimeloyl-ACP (M00572)
- Lipoic acid biosynthesis, plants and bacteria, octanoyl-ACP => dihydrolipoyl-E2/H (M00881)
- Molybdenum cofactor biosynthesis, GTP => molybdenum cofactor (M00880)
- Ubiquinone biosynthesis, O2-independent, prokaryotes, chorismate (+ polyprenyl-PP) => ubiquinol (M00989)
